Inositol phosphate metabolism in an organism or community that the file does not name
Subsystem of GCF_001425485 (apachecolab/GEM-Generation-Pipeline), a genome-scale metabolic model of an organism or community that the file does not name. It holds 3 reactions and 2 genes.
The model file names no subsystems; reactions are grouped by the subsystem or pathway that their identifiers have in BiGG, VMH, KEGG or MetaCyc, so a group may be only a fragment of its pathway.

1. Myo Inositol 1 phosphate synthase, EC 5.5.1.4
   D-Glucose 6-phosphate -> 1D-myo-Inositol 1-phosphate  (cytosol)
   Genes: WP_056688531.1

2. 1D-myo-inositol-3-phosphate lyase (isomerizing), EC 5.5.1.4
   D-Glucose 6-phosphate <-> 1D-myo-Inositol 3-phosphate  (cytosol)

3. 1D-myo-Inositol 3-phosphate phosphohydrolase, EC 3.1.3.25
   H2O + 1D-myo-Inositol 3-phosphate -> Myo-Inositol + Phosphate  (cytosol)
   Genes: WP_200944750.1

Genes: WP_056688531.1, WP_200944750.1